One subsystem of The Consensus Genome-Scale Metabolic Model of Yeast (hongzhonglu/digital_cell_course), a genome-scale metabolic model of Saccharomyces cerevisiae S288C: 9 reactions and 7 genes.

1. ornithine carbamoyltransferase, EC 2.1.3.3
   carbamoyl phosphate + ornithine -> H+ + L-citrulline + phosphate  (cytoplasm)
   Genes: ARG3 [YJL088W]
   KEGG R01398; MetaNetX MNXR102137

2. argininosuccinate synthase, EC 6.3.4.5
   ATP + L-aspartate + L-citrulline <-> (N(omega)-L-arginino)succinic acid + AMP + diphosphate + H+  (cytoplasm)
   Genes: ARG1 [YOL058W]
   Evidence: PMID 35347
   KEGG R01954; MetaNetX MNXR138060
   Note: MetaNetX ID curated (PR #220)

3. argininosuccinate lyase, EC 4.3.2.1
   (N(omega)-L-arginino)succinic acid <-> fumarate + L-arginine  (cytoplasm)
   Genes: ARG4 [YHR018C]
   KEGG R01086; MetaNetX MNXR138059
   Note: MetaNetX ID curated (PR #220)

4. urea carboxylase, EC 3.5.1.54, 6.3.4.6
   ATP + bicarbonate + urea -> ADP + H+ + phosphate + urea-1-carboxylic acid  (cytoplasm)
   Genes: DUR12 [YBR208C]
   KEGG R00774; MetaNetX MNXR105149

5. allophanate hydrolase, EC 3.5.1.54, 6.3.4.6
   3 H+ + H2O + urea-1-carboxylic acid -> 2 ammonium + 2 carbon dioxide  (cytoplasm)
   Genes: DUR12 [YBR208C]
   KEGG R00005; MetaNetX MNXR95786

6. acetylglutamate kinase, EC 1.2.1.38, 2.7.2.8
   ATP + N-acetyl-L-glutamate -> ADP + N-acetyl-L-gamma-glutamyl phosphate  (mitochondrion)
   Genes: ARG56 [YER069W]
   KEGG R02649; MetaNetX MNXR95256

7. N-acetyl-g-glutamyl-phosphate reductase, EC 1.2.1.38, 2.7.2.8
   H+ + N-acetyl-L-gamma-glutamyl phosphate + NADPH -> 2-acetamido-5-oxopentanoate + NADP(+) + phosphate  (mitochondrion)
   Genes: ARG56 [YER069W]
   KEGG R03443; MetaNetX MNXR95530

8. acteylornithine transaminase, EC 2.6.1.11
   2-acetamido-5-oxopentanoate + L-glutamate -> 2-oxoglutarate + N(2)-acetyl-L-ornithine  (mitochondrion)
   Genes: ARG8 [YOL140W]
   KEGG R02283; MetaNetX MNXR95388

9. ornithine transacetylase, EC 2.3.1.1, 2.3.1.35
   L-glutamate + N(2)-acetyl-L-ornithine -> N-acetyl-L-glutamate + ornithine  (mitochondrion)
   Genes: ARG7 [YMR062C]
   KEGG R02282; MetaNetX MNXR102221

Genes: ARG56, ARG8, DUR12, ARG4, ARG1, ARG3, ARG7

Subsystem: Arginine biosynthesis